RA7 (SystemsBioinformatics/pub-data): pyridoxal 5'-phosphate biosynthesis I
Organism: Pseudomonas putida KT2440
7 reactions and 7 genes.

1. 1-deoxy-D-xylulose 5-phosphate synthase;1-deoxyxylulose-5-phosphate synthase;1-deoxy-D-xylulose-5-phosphate synthase, EC 2.2.1.7
   D-glyceraldehyde 3-phosphate + H+ + pyruvate -> CO2 + 1-deoxy-D-xylulose 5-phosphate  (system)
   Genes: PP_0527

2. pyridoxine 5'-phosphate synthase, EC 2.6.99.2
   3-amino-1-hydroxyacetone 1-phosphate + 1-deoxy-D-xylulose 5-phosphate -> H+ + pyridoxine 5'-phosphate + phosphate + 2 H2O  (system)
   Genes: PP_1436

3. pyridoxine 5'-phosphate oxidase I;pyridoxine 5'-phosphate oxidase II;pyridoxine-5'-phosphate oxidase, EC 1.4.3.5
   oxygen + pyridoxine 5'-phosphate -> hydrogen peroxide + pyridoxal 5'-phosphate  (system)
   Genes: PP_1129

4. D-erythrose-4-phosphate dehydrogenase, EC 1.2.1.72
   D-erythrose 4-phosphate + NAD+ + H2O -> 4-phospho-D-erythronate + NADH + 2 H+  (system)
   Genes: PP_4964

5. erythronate-4-phosphate dehydrogenase, EC 1.1.1.290
   4-phospho-D-erythronate + NAD+ -> (3R)-3-hydroxy-2-oxo-4 phosphonooxybutanoate + NADH + H+  (system)
   Genes: PP_2117

6. phosphohydroxythreonine aminotransferase;phosphoserine aminotransferase, EC 2.6.1.52
   (3R)-3-hydroxy-2-oxo-4 phosphonooxybutanoate + L-glutamate <-> 2-oxoglutarate + 4-phospho-hydroxy-L-threonine  (system)
   Genes: PP_1768

7. 4-hydroxythreonine-4-phosphate dehydrogenase
   4-phospho-hydroxy-L-threonine + NAD+ <-> (2S)-2-amino-3-oxo-4-phosphonooxybutanoate + NADH + H+  (system)
   Genes: PP_0402
   Evidence: PMID 10225425, 12896974

Genes: PP_0527, PP_4964, PP_1436, PP_2117, PP_0402, PP_1768, PP_1129